Metabolic pathways - Remersonia thermophila (part 3 of 9)
KEGG pathway rthe01100
Organism: Remersonia thermophila (Eukaryotes > Fungi > Ascomycetes > Sordariomycetes)
Projected from a reference pathway through KEGG orthologs, so not all of it need apply to this organism.

C1-unit interconversion, eukaryotes (module M00141, complete in this genome)
2. 5,10-Methylenetetrahydrofolate <=> 5,10-Methenyltetrahydrofolate. 5,10-Methylenetetrahydrofolate + NADP+ <=> 5,10-Methenyltetrahydrofolate + NADPH (R01220, EC 1.5.1.5). Catalysed by methylenetetrahydrofolate dehydrogenase (NADP+) / methenyltetrahydrofolate cyclohydrolase / formyltetrahydrofolate synthetase: VTJ83DRAFT_7447 (98128914). Alternatively: 5,10-Methylenetetrahydrofolate + NAD+ <=> 5,10-Methenyltetrahydrofolate + NADH (R01218, EC 1.5.1.15). Catalysed by methylenetetrahydrofolate dehydrogenase (NAD+): VTJ83DRAFT_1960 (98122821).
3. 5,10-Methenyltetrahydrofolate <=> 10-Formyltetrahydrofolate. 5,10-Methenyltetrahydrofolate + H2O <=> 10-Formyltetrahydrofolate + H+ (R01655, EC 3.5.4.9). Catalysed by methylenetetrahydrofolate dehydrogenase (NADP+) / methenyltetrahydrofolate cyclohydrolase / formyltetrahydrofolate synthetase: VTJ83DRAFT_7447.
4. 10-Formyltetrahydrofolate <=> Tetrahydrofolate. Tetrahydrofolate + Formate + ATP <=> ADP + Orthophosphate + 10-Formyltetrahydrofolate (R00943, EC 6.3.4.3). Catalysed by methylenetetrahydrofolate dehydrogenase (NADP+) / methenyltetrahydrofolate cyclohydrolase / formyltetrahydrofolate synthetase: VTJ83DRAFT_7447.

Sphingosine biosynthesis (module M00099, complete in this genome)
1. Palmitoyl-CoA <=> 3-Dehydrosphinganine. Palmitoyl-CoA + L-Serine <=> 3-Dehydrosphinganine + CoA + CO2 (R01281, EC 2.3.1.50). Catalysed by serine palmitoyltransferase: VTJ83DRAFT_3305 (98124313), VTJ83DRAFT_843 (98129175).
2. 3-Dehydrosphinganine <=> Sphinganine. Sphinganine + NADP+ <=> 3-Dehydrosphinganine + NADPH + H+ (R02978, EC 1.1.1.102). Catalysed by 3-dehydrosphinganine reductase: VTJ83DRAFT_2588 (98123518).
3. Sphinganine <=> Dihydroceramide. Acyl-CoA + Sphinganine <=> CoA + Dihydroceramide (R06517, EC 2.3.1.297). Catalysed by very-long-chain ceramide synthase: VTJ83DRAFT_1471 (98122278), VTJ83DRAFT_922 (98129263).
4. Dihydroceramide <=> N-Acylsphingosine. Dihydroceramide + 2 Ferrocytochrome b5 + Oxygen + 2 H+ <=> N-Acylsphingosine + 2 Ferricytochrome b5 + 2 H2O (R06519, EC 1.14.19.17). Catalysed by sphingolipid 4-desaturase/C4-monooxygenase: VTJ83DRAFT_4031 (98125120).
5. N-Acylsphingosine <=> Sphingosine. N-Acylsphingosine + H2O <=> Fatty acid + Sphingosine (R01494, EC 3.5.1.23). Catalysed by neutral ceramidase: VTJ83DRAFT_5496 (98126746), VTJ83DRAFT_7338 (98128793).

N-glycan precursor trimming (module M00073, complete in this genome)
1. (Glc)3 (GlcNAc)2 (Man)9 (Asn)1 <=> (Glc)2 (GlcNAc)2 (Man)9 (Asn)1. H2O + G00009 <=> beta-D-Glucose + G00171 (R05979, EC 3.2.1.106). Catalysed by mannosyl-oligosaccharide glucosidase: VTJ83DRAFT_3473 (98124499).
2. (Glc)2 (GlcNAc)2 (Man)9 (Asn)1 <=> (Glc)1 (GlcNAc)2 (Man)9 (Asn)1. H2O + G00171 <=> D-Glucose + G00010 (R05980, EC 3.2.1.207). Catalysed by mannosyl-oligosaccharide alpha-1,3-glucosidase: VTJ83DRAFT_5804 (98127089).
3. (Glc)1 (GlcNAc)2 (Man)9 (Asn)1 <=> (GlcNAc)2 (Man)9 (Asn)1. H2O + G00010 <=> D-Glucose + G00011 (R05981, EC 3.2.1.207). Catalysed by mannosyl-oligosaccharide alpha-1,3-glucosidase: VTJ83DRAFT_5804.
4. (GlcNAc)2 (Man)9 (Asn)1 <=> (GlcNAc)2 (Man)8 (Asn)1. H2O + G00011 <=> D-Mannose + G10694 (R06722, EC 3.2.1.209). Catalysed by endoplasmic reticulum Man9GlcNAc2 1,2-alpha-mannosidase: VTJ83DRAFT_539 (98126628).
5. (GlcNAc)2 (Man)8 (Asn)1 <=> (GlcNAc)2 (Man)5 (Asn)1. G10694 + 3 H2O <=> G00012 + 3 D-Mannose (R12479, EC 3.2.1.113). Catalysed by mannosyl-oligosaccharide alpha-1,2-mannosidase: VTJ83DRAFT_3166 (98124158), VTJ83DRAFT_3798 (98124859), VTJ83DRAFT_4430 (98125563), VTJ83DRAFT_5578 (98126837).

GABA (gamma-Aminobutyrate) shunt (module M00027, complete in this genome)
1. L-Glutamate <=> 4-Aminobutanoate. L-Glutamate <=> 4-Aminobutanoate + CO2 (R00261, EC 4.1.1.15). Catalysed by glutamate decarboxylase: VTJ83DRAFT_1776 (98122616), VTJ83DRAFT_3246 (98124247), VTJ83DRAFT_6855 (98128256).
2. 4-Aminobutanoate <=> Succinate semialdehyde. 4-Aminobutanoate + 2-Oxoglutarate <=> Succinate semialdehyde + L-Glutamate (R01648, EC 2.6.1.19). Catalysed by 4-aminobutyrate aminotransferase / (S)-3-amino-2-methylpropionate transaminase: VTJ83DRAFT_2500 (98123422).
3. Succinate semialdehyde <=> Succinate. Succinate semialdehyde + NAD+ + H2O <=> Succinate + NADH + H+ (R00713, EC 1.2.1.16). Catalysed by succinate-semialdehyde dehydrogenase / glutarate-semialdehyde dehydrogenase: VTJ83DRAFT_220 (98123088). Alternatively: Succinate semialdehyde + NADP+ + H2O <=> Succinate + NADPH + H+ (R00714, EC 1.2.1.16, 1.2.1.79). Catalysed by succinate-semialdehyde dehydrogenase / glutarate-semialdehyde dehydrogenase: VTJ83DRAFT_220.

Methionine degradation (module M00035, complete in this genome)
1. L-Methionine <=> S-Adenosyl-L-methionine. Reaction R00177 (VTJ83DRAFT_1962), as in step 1 of module M00034.
2. S-Adenosyl-L-methionine <=> S-Adenosyl-L-homocysteine. S-Adenosyl-L-methionine + DNA cytosine <=> S-Adenosyl-L-homocysteine + 5-Methylcytosine in DNA (R04858, EC 2.1.1.37). Catalysed by DNA (cytosine-5)-methyltransferase 1: VTJ83DRAFT_1648 (98122474), VTJ83DRAFT_3176 (98124169).
3. S-Adenosyl-L-homocysteine <=> L-Homocysteine. S-Adenosyl-L-homocysteine + H2O <=> Adenosine + L-Homocysteine (R00192, EC 3.13.2.1). Catalysed by adenosylhomocysteinase: VTJ83DRAFT_5132 (98126343).
4. L-Serine + L-Homocysteine <=> L-Cystathionine. L-Serine + L-Homocysteine <=> L-Cystathionine + H2O (R01290, EC 4.2.1.22). Catalysed by cystathionine beta-synthase: VTJ83DRAFT_2691 (98123633).

Adenine ribonucleotide biosynthesis, IMP => ADP,ATP (module M00049, complete in this genome)
1. IMP <=> N6-(1,2-Dicarboxyethyl)-AMP. GTP + IMP + L-Aspartate <=> GDP + Orthophosphate + N6-(1,2-Dicarboxyethyl)-AMP (R01135, EC 6.3.4.4). Catalysed by adenylosuccinate synthase: VTJ83DRAFT_821 (98129151).
2. N6-(1,2-Dicarboxyethyl)-AMP <=> AMP. N6-(1,2-Dicarboxyethyl)-AMP <=> Fumarate + AMP (R01083, EC 4.3.2.2). Catalysed by adenylosuccinate lyase: VTJ83DRAFT_1034.
3. AMP => ADP. ATP + AMP <=> 2 ADP (R00127, EC 2.7.4.3). Catalysed by adenylate kinase: VTJ83DRAFT_6447 (98127803); adenylate kinase: VTJ83DRAFT_5883 (98127176). Alternatively: Nucleoside triphosphate + AMP <=> NDP + ADP (R00333, EC 2.7.4.10). Catalysed by nucleoside-triphosphate--adenylate kinase: VTJ83DRAFT_205 (98122921).
4. ADP <=> ATP. ATP + NDP <=> ADP + Nucleoside triphosphate (R00331, EC 2.7.4.6). Catalysed by nucleoside-diphosphate kinase: VTJ83DRAFT_5805.

Assimilatory sulfate reduction, sulfate => H2S (module M00176, complete in this genome)
1. Sulfate <=> Adenylyl sulfate. ATP + Sulfate <=> Diphosphate + Adenylyl sulfate (R00529, EC 2.7.7.4). Catalysed by sulfate adenylyltransferase: VTJ83DRAFT_1622 (98122446).
2. Adenylyl sulfate <=> 3'-Phosphoadenylyl sulfate. ATP + Adenylyl sulfate <=> ADP + 3'-Phosphoadenylyl sulfate (R00509, EC 2.7.1.25). Catalysed by adenylylsulfate kinase: VTJ83DRAFT_2092 (98122968).
3. 3'-Phosphoadenylyl sulfate <=> Sulfite. Thioredoxin + 3'-Phosphoadenylyl sulfate <=> Thioredoxin disulfide + Sulfite + Adenosine 3',5'-bisphosphate (R02021, EC 1.8.4.8). Catalysed by phosphoadenosine phosphosulfate reductase: VTJ83DRAFT_1636 (98122461).
4. Sulfite <=> Hydrogen sulfide. Hydrogen sulfide + 3 NADP+ + 3 H2O <=> Sulfite + 3 NADPH + 3 H+ (R00858, EC 1.8.1.2). Catalysed by sulfite reductase (NADPH) flavoprotein alpha-component: VTJ83DRAFT_7141 (98128575); sulfite reductase (NADPH) hemoprotein beta-component: VTJ83DRAFT_4141 (98125242).

Glycine cleavage system (module M00621, complete in this genome)
1. Glycine + Lipoylprotein <=> [Protein]-S8-aminomethyldihydrolipoyllysine + CO2 (R03425, EC 1.4.4.2). Catalysed by glycine cleavage system P protein (glycine dehydrogenase): VTJ83DRAFT_1484 (98122292).
2. [Protein]-S8-aminomethyldihydrolipoyllysine + Tetrahydrofolate <=> Dihydrolipoylprotein + 5,10-Methylenetetrahydrofolate + Ammonia (R04125, EC 2.1.2.10). Catalysed by glycine cleavage system T protein (aminomethyltransferase): VTJ83DRAFT_2033 (98122903).
3. Dihydrolipoylprotein <=> Lipoylprotein. Dihydrolipoylprotein + NAD+ <=> Lipoylprotein + NADH + H+ (R03815, EC 1.8.1.4). Catalysed by dihydrolipoyl dehydrogenase: VTJ83DRAFT_2978.
4. From the substrate of step 2: Glycine + Tetrahydrofolate <=> Ammonia + 5,10-Methylenetetrahydrofolate. Glycine + Tetrahydrofolate + NAD+ <=> 5,10-Methylenetetrahydrofolate + Ammonia + CO2 + NADH + H+ (R01221, EC 1.4.1.27). Catalysed by glycine cleavage system P protein (glycine dehydrogenase): VTJ83DRAFT_1484; dihydrolipoyl dehydrogenase: VTJ83DRAFT_2978; glycine cleavage system T protein (aminomethyltransferase): VTJ83DRAFT_2033; glycine cleavage system H protein: VTJ83DRAFT_1866 (98122716).

Galactose degradation, Leloir pathway, galactose => alpha-D-glucose-1P (module M00632, complete in this genome)
1. D-Galactose <=> alpha-D-Galactose (R10619, EC 5.1.3.3). Catalysed by aldose 1-epimerase: VTJ83DRAFT_6073 (98127388), VTJ83DRAFT_6136 (98127458), VTJ83DRAFT_6596 (98127968).
2. alpha-D-Galactose <=> alpha-D-Galactose 1-phosphate. ATP + alpha-D-Galactose <=> ADP + alpha-D-Galactose 1-phosphate (R01092, EC 2.7.1.6). Catalysed by galactokinase: VTJ83DRAFT_5104 (98126312).
3. alpha-D-Galactose 1-phosphate + UDP-glucose <=> UDP-alpha-D-galactose + D-Glucose 1-phosphate. UDP-glucose + alpha-D-Galactose 1-phosphate <=> D-Glucose 1-phosphate + UDP-alpha-D-galactose (R00955, EC 2.7.7.12). Catalysed by UDPglucose--hexose-1-phosphate uridylyltransferase: VTJ83DRAFT_4507 (98125648).
4. UDP-alpha-D-galactose <=> UDP-glucose. UDP-glucose <=> UDP-alpha-D-galactose (R00291, EC 5.1.3.2). Catalysed by UDP-glucose 4-epimerase: VTJ83DRAFT_4675 (98125834).

Assimilatory nitrate reduction, nitrate => ammonia (module M00531, complete in this genome)
1. Nitrate <=> Nitrite. Nitrite + NAD+ + H2O <=> Nitrate + NADH + H+ (R00794, EC 1.7.1.1, 1.7.1.2). Catalysed by nitrate reductase (NAD(P)H): VTJ83DRAFT_4776 (98125946). Alternatively: Nitrite + NADP+ + H2O <=> Nitrate + NADPH + H+ (R00796, EC 1.7.1.2, 1.7.1.3). Catalysed by nitrate reductase (NAD(P)H): VTJ83DRAFT_4776.
2. Nitrite <=> Ammonia. Ammonia + 3 NAD+ + 2 H2O <=> Nitrite + 3 NADH + 3 H+ (R00787, EC 1.7.1.4). Catalysed by nitrite reductase (NAD(P)H): VTJ83DRAFT_5492 (98126742). Alternatively: Ammonia + 3 NADP+ + 2 H2O <=> Nitrite + 3 NADPH + 3 H+ (R00789, EC 1.7.1.4). Catalysed by nitrite reductase (NAD(P)H): VTJ83DRAFT_5492.

Leucine biosynthesis, 2-oxoisovalerate => 2-oxoisocaproate (module M00432, complete in this genome)
1. 3-Methyl-2-oxobutanoic acid + Acetyl-CoA <=> alpha-Isopropylmalate. alpha-Isopropylmalate + CoA <=> Acetyl-CoA + 3-Methyl-2-oxobutanoic acid + H2O (R01213, EC 2.3.3.13). Catalysed by 2-isopropylmalate synthase: VTJ83DRAFT_1666 (98122494).
2. alpha-Isopropylmalate => (2R,3S)-3-Isopropylmalate. alpha-Isopropylmalate <=> 2-Isopropylmaleate + H2O (R03968, EC 4.2.1.33). Catalysed by 3-isopropylmalate dehydratase: VTJ83DRAFT_4735 (98125901). Then: (2R,3S)-3-Isopropylmalate <=> 2-Isopropylmaleate + H2O (R04001, EC 4.2.1.33). Catalysed by 3-isopropylmalate dehydratase: VTJ83DRAFT_4735.
3. (2R,3S)-3-Isopropylmalate <=> 4-Methyl-2-oxopentanoate. (2R,3S)-3-Isopropylmalate + NAD+ <=> (2S)-2-Isopropyl-3-oxosuccinate + NADH + H+ (R04426, EC 1.1.1.85). Catalysed by 3-isopropylmalate dehydrogenase: VTJ83DRAFT_1057 (98121818). Then: 4-Methyl-2-oxopentanoate + CO2 <=> (2S)-2-Isopropyl-3-oxosuccinate (R01652). Non-enzymatic.

Fatty acid biosynthesis, initiation (module M00082, complete in this genome)
1. Acetyl-CoA <=> Malonyl-CoA. ATP + Acetyl-CoA + HCO3- <=> ADP + Orthophosphate + Malonyl-CoA (R00742, EC 6.4.1.2). Catalysed by acetyl-CoA carboxylase / biotin carboxylase 1: VTJ83DRAFT_2739 (98123686).
2. Malonyl-CoA <=> Malonyl-[acyl-carrier protein]. Malonyl-CoA + Acyl-carrier protein <=> CoA + Malonyl-[acyl-carrier protein] (R01626, EC 2.3.1.39, 2.3.1.86). Catalysed by [acyl-carrier-protein] S-malonyltransferase: VTJ83DRAFT_7471 (98128941); fatty acid synthase subunit beta, fungi type: VTJ83DRAFT_4298, VTJ83DRAFT_4647.
3. From the substrate of step 1: Acetyl-CoA <=> Acetyl-[acyl-carrier protein]. Acetyl-CoA + Acyl-carrier protein <=> CoA + Acetyl-[acyl-carrier protein] (R01624, EC 2.3.1.86). Catalysed by fatty acid synthase subunit beta, fungi type: VTJ83DRAFT_4298, VTJ83DRAFT_4647.
4. Acetyl-[acyl-carrier protein] + Malonyl-[acyl-carrier protein] <=> Acetoacetyl-[acp]. Reaction R04355 (VTJ83DRAFT_4299, VTJ83DRAFT_4652, VTJ83DRAFT_1143), as in step 1 of module M00083.

Triacylglycerol biosynthesis (module M00089, complete in this genome)
1. sn-Glycerol 3-phosphate <=> 1-Acyl-sn-glycerol 3-phosphate. sn-Glycerol 3-phosphate + Acyl-CoA <=> 1-Acyl-sn-glycerol 3-phosphate + CoA (R00851, EC 2.3.1.15). Catalysed by glycerol-3-phosphate O-acyltransferase / dihydroxyacetone phosphate acyltransferase: VTJ83DRAFT_5563 (98126821).
2. 1-Acyl-sn-glycerol 3-phosphate <=> Phosphatidate. Phosphatidate + CoA <=> 1-Acyl-sn-glycerol 3-phosphate + Acyl-CoA (R02241, EC 2.3.1.51). Catalysed by lysophosphatidate acyltransferase: VTJ83DRAFT_1239 (98122020); lysophospholipid acyltransferase: VTJ83DRAFT_1056 (98121817); TAG lipase / steryl ester hydrolase / phospholipase A2 / LPA acyltransferase: VTJ83DRAFT_3074 (98124059); 1-acylglycerol-3-phosphate O-acyltransferase: VTJ83DRAFT_3347 (98124359).
3. Phosphatidate <=> 1,2-Diacyl-sn-glycerol. Phosphatidate + H2O <=> 1,2-Diacyl-sn-glycerol + Orthophosphate (R02239, EC 3.1.3.4). Catalysed by phosphatidate phosphatase LPIN: VTJ83DRAFT_2227 (98123118).
4. 1,2-Diacyl-sn-glycerol <=> Triacylglycerol. Triacylglycerol + CoA <=> 1,2-Diacyl-sn-glycerol + Acyl-CoA (R02251, EC 2.3.1.20). Catalysed by diacylglycerol O-acyltransferase 1: VTJ83DRAFT_1129 (98121898).

UDP-GlcNAc biosynthesis, eukaryotes, Fru-6P => UDP-GlcNAc (module M00892, complete in this genome)
1. D-Fructose 6-phosphate <=> D-Glucosamine 6-phosphate. L-Glutamine + D-Fructose 6-phosphate <=> L-Glutamate + D-Glucosamine 6-phosphate (R00768, EC 2.6.1.16). Catalysed by glutamine---fructose-6-phosphate transaminase (isomerizing): VTJ83DRAFT_6002 (98127310).
2. D-Glucosamine 6-phosphate <=> N-Acetyl-D-glucosamine 6-phosphate. Acetyl-CoA + D-Glucosamine 6-phosphate <=> CoA + N-Acetyl-D-glucosamine 6-phosphate (R02058, EC 2.3.1.4). Catalysed by glucosamine-phosphate N-acetyltransferase: VTJ83DRAFT_1554 (98122370).
3. N-Acetyl-D-glucosamine 6-phosphate <=> N-Acetyl-alpha-D-glucosamine 1-phosphate (R08193, EC 5.4.2.3). Catalysed by phosphoacetylglucosamine mutase: VTJ83DRAFT_2349 (98123253).
4. N-Acetyl-alpha-D-glucosamine 1-phosphate <=> UDP-N-acetyl-alpha-D-glucosamine. UTP + N-Acetyl-alpha-D-glucosamine 1-phosphate <=> Diphosphate + UDP-N-acetyl-alpha-D-glucosamine (R00416, EC 2.7.7.23). Catalysed by UDP-N-acetylglucosamine/UDP-N-acetylgalactosamine diphosphorylase: VTJ83DRAFT_404 (98125129).

Fusarinine C biosynthesis, ornithine => fusarinine C (module M01071, complete in this genome)
1. (R)-Mevalonate <=> Mevalonyl-CoA (R13751). Catalysed by mevalonyl-CoA ligase: VTJ83DRAFT_3073 (98124058).
2. Mevalonyl-CoA <=> Anhydromevalonyl-CoA. Mevalonyl-CoA <=> Anhydromevalonyl-CoA + H2O (R13752). Catalysed by mevalonyl-CoA hydratase: VTJ83DRAFT_7040 (98128463).
3. New starting compound: L-Ornithine <=> N5-Hydroxy-L-ornithine. L-Ornithine + NADH + H+ + Oxygen <=> N5-Hydroxy-L-ornithine + NAD+ + H2O (R10790, EC 1.14.13.196). Catalysed by L-ornithine N5-monooxygenase: VTJ83DRAFT_7004 (98128423). Alternatively: L-Ornithine + NADPH + H+ + Oxygen <=> N5-Hydroxy-L-ornithine + NADP+ + H2O (R10789, EC 1.14.13.195, 1.14.13.196). Catalysed by L-ornithine N5-monooxygenase: VTJ83DRAFT_7004.
4. Anhydromevalonyl-CoA + N5-Hydroxy-L-ornithine <=> N5-Anhydromevalonyl-N5-hydroxy-L-ornithine. N5-Hydroxy-L-ornithine + Anhydromevalonyl-CoA <=> N5-Anhydromevalonyl-N5-hydroxy-L-ornithine + CoA (R13753, EC 2.3.1.-). Catalysed by N5-hydroxy-L-ornithine N5-transacylase: VTJ83DRAFT_3072 (98124057), VTJ83DRAFT_7039 (98128461).
5. N5-Anhydromevalonyl-N5-hydroxy-L-ornithine <=> Fusarinine C. 3 N5-Anhydromevalonyl-N5-hydroxy-L-ornithine <=> Fusarinine C (R13754). Catalysed by fusarinine C synthase: VTJ83DRAFT_7036 (98128458).

Serine biosynthesis, glycerate-3P => serine (module M00020, complete in this genome)
1. 3-Phospho-D-glycerate <=> 3-Phosphonooxypyruvate. 3-Phospho-D-glycerate + NAD+ <=> 3-Phosphonooxypyruvate + NADH + H+ (R01513, EC 1.1.1.95). Catalysed by D-3-phosphoglycerate dehydrogenase / 2-oxoglutarate reductase: VTJ83DRAFT_5414 (98126656), VTJ83DRAFT_5885 (98127178).
2. 3-Phosphonooxypyruvate <=> O-Phospho-L-serine. O-Phospho-L-serine + 2-Oxoglutarate <=> 3-Phosphonooxypyruvate + L-Glutamate (R04173, EC 2.6.1.52). Catalysed by phosphoserine aminotransferase: VTJ83DRAFT_5895 (98127189).
3. O-Phospho-L-serine <=> L-Serine. O-Phospho-L-serine + H2O <=> L-Serine + Orthophosphate (R00582, EC 3.1.3.3). Catalysed by phosphoserine phosphatase: VTJ83DRAFT_1637 (98122462).

Phenylalanine biosynthesis, chorismate => phenylpyruvate => phenylalanine (module M00024, complete in this genome)
1. Chorismate <=> Prephenate (R01715, EC 5.4.99.5). Catalysed by chorismate mutase: VTJ83DRAFT_4321 (98125442).
2. Prephenate <=> Phenylpyruvate. Prephenate <=> Phenylpyruvate + H2O + CO2 (R01373, EC 4.2.1.51). Catalysed by prephenate dehydratase: VTJ83DRAFT_2582 (98123512).
3. Phenylpyruvate <=> L-Phenylalanine. L-Phenylalanine + 2-Oxoglutarate <=> Phenylpyruvate + L-Glutamate (R00694, EC 2.6.1.1, 2.6.1.5, 2.6.1.57, 2.6.1.9). Catalysed by histidinol-phosphate aminotransferase: VTJ83DRAFT_4261; aromatic amino acid aminotransferase I / 2-aminoadipate transaminase: VTJ83DRAFT_493; aspartate aminotransferase, cytoplasmic: VTJ83DRAFT_5128 (98126338); aspartate aminotransferase, mitochondrial: VTJ83DRAFT_6969 (98128382).

Tyrosine biosynthesis, chorismate => HPP => tyrosine (module M00025, complete in this genome)
1. Chorismate <=> Prephenate. Reaction R01715 (VTJ83DRAFT_4321), as in step 1 of module M00024.
2. Prephenate <=> 3-(4-Hydroxyphenyl)pyruvate. Prephenate + NADP+ <=> 3-(4-Hydroxyphenyl)pyruvate + CO2 + NADPH + H+ (R01730, EC 1.3.1.13). Catalysed by prephenate dehydrogenase (NADP+): VTJ83DRAFT_893 (98129230).
3. 3-(4-Hydroxyphenyl)pyruvate <=> L-Tyrosine. L-Tyrosine + 2-Oxoglutarate <=> 3-(4-Hydroxyphenyl)pyruvate + L-Glutamate (R00734, EC 2.6.1.1, 2.6.1.5, 2.6.1.57, 2.6.1.9). Catalysed by histidinol-phosphate aminotransferase: VTJ83DRAFT_4261; aromatic amino acid aminotransferase I / 2-aminoadipate transaminase: VTJ83DRAFT_493; aspartate aminotransferase, cytoplasmic: VTJ83DRAFT_5128; aspartate aminotransferase, mitochondrial: VTJ83DRAFT_6969.

C10-C20 isoprenoid biosynthesis, non-plant eukaryotes (module M00367, complete in this genome)
1. Dimethylallyl diphosphate + Isopentenyl diphosphate <=> Geranyl diphosphate. Dimethylallyl diphosphate + Isopentenyl diphosphate <=> Diphosphate + Geranyl diphosphate (R01658, EC 2.5.1.1). Catalysed by farnesyl diphosphate synthase: VTJ83DRAFT_1912 (98122768); geranylgeranyl diphosphate synthase, type III: VTJ83DRAFT_7215 (98128657).
2. Geranyl diphosphate + Isopentenyl diphosphate <=> trans,trans-Farnesyl diphosphate. Geranyl diphosphate + Isopentenyl diphosphate <=> Diphosphate + trans,trans-Farnesyl diphosphate (R02003, EC 2.5.1.10). Catalysed by farnesyl diphosphate synthase: VTJ83DRAFT_1912; geranylgeranyl diphosphate synthase, type III: VTJ83DRAFT_7215.
3. trans,trans-Farnesyl diphosphate + Isopentenyl diphosphate <=> Geranylgeranyl diphosphate. trans,trans-Farnesyl diphosphate + Isopentenyl diphosphate <=> Diphosphate + Geranylgeranyl diphosphate (R02061, EC 2.5.1.29). Catalysed by geranylgeranyl diphosphate synthase, type III: VTJ83DRAFT_7215.

Proline biosynthesis, glutamate => proline (module M00015, complete in this genome)
1. L-Glutamate <=> L-Glutamyl 5-phosphate. ATP + L-Glutamate <=> ADP + L-Glutamyl 5-phosphate (R00239, EC 2.7.2.11). Catalysed by glutamate 5-kinase: VTJ83DRAFT_2654 (98123592).
2. L-Glutamyl 5-phosphate <=> L-Glutamate 5-semialdehyde. L-Glutamate 5-semialdehyde + Orthophosphate + NADP+ <=> L-Glutamyl 5-phosphate + NADPH + H+ (R03313, EC 1.2.1.41). Catalysed by glutamate-5-semialdehyde dehydrogenase: VTJ83DRAFT_7211 (98128653).
3. L-Glutamate 5-semialdehyde <=> (S)-1-Pyrroline-5-carboxylate. L-Glutamate 5-semialdehyde <=> (S)-1-Pyrroline-5-carboxylate + H2O (R03314). Non-enzymatic.
4. (S)-1-Pyrroline-5-carboxylate <=> L-Proline. L-Proline + NADP+ <=> (S)-1-Pyrroline-5-carboxylate + NADPH + H+ (R01251, EC 1.5.1.2). Catalysed by pyrroline-5-carboxylate reductase: VTJ83DRAFT_1157 (98121929).

Acylglycerol degradation (module M00098, complete in this genome)
1. Triacylglycerol <=> 1,2-Diacyl-sn-glycerol. Triacylglycerol + H2O <=> 1,2-Diacyl-sn-glycerol + Fatty acid (R02250, EC 3.1.1.3). Catalysed by triacylglycerol lipase: VTJ83DRAFT_7435 (98128901); TAG lipase / steryl ester hydrolase / phospholipase A2 / LPA acyltransferase: VTJ83DRAFT_3074; lipase ATG15: VTJ83DRAFT_1194 (98121970).
2. 1,2-Diacyl-sn-glycerol <=> 1-Acylglycerol. 1,2-Diacyl-sn-glycerol + H2O <=> 1-Acylglycerol + Fatty acid (R02687, EC 3.1.1.3). Catalysed by triacylglycerol lipase: VTJ83DRAFT_7435; TAG lipase / steryl ester hydrolase / phospholipase A2 / LPA acyltransferase: VTJ83DRAFT_3074; lipase ATG15: VTJ83DRAFT_1194.
3. 1-Acylglycerol <=> Glycerol. 1-Acylglycerol + H2O <=> Glycerol + Fatty acid (R01351, EC 3.1.1.23). Catalysed by acylglycerol lipase: VTJ83DRAFT_5914 (98127211).

UDP-Glc biosynthesis, Glc => UDP-Glc (module M00549, complete in this genome)
1. alpha-D-Glucose <=> alpha-D-Glucose 6-phosphate. Reaction R01786 (VTJ83DRAFT_2408, VTJ83DRAFT_3726, VTJ83DRAFT_5499), as in step 1 of module M00001.
2. alpha-D-Glucose 6-phosphate <=> D-Glucose 1-phosphate. D-Glucose 1-phosphate <=> alpha-D-Glucose 6-phosphate (R00959, EC 5.4.2.2). Catalysed by phosphoglucomutase: VTJ83DRAFT_2084 (98122959).
3. D-Glucose 1-phosphate <=> UDP-glucose. UTP + D-Glucose 1-phosphate <=> Diphosphate + UDP-glucose (R00289, EC 2.7.7.9). Catalysed by UTP--glucose-1-phosphate uridylyltransferase: VTJ83DRAFT_570 (98126973).

Phosphatidylcholine (PC) biosynthesis, PE => PC (module M00091, complete in this genome)
1. Phosphatidylethanolamine <=> Phosphatidyl-N-methylethanolamine. S-Adenosyl-L-methionine + Phosphatidylethanolamine <=> S-Adenosyl-L-homocysteine + Phosphatidyl-N-methylethanolamine (R02056, EC 2.1.1.17). Catalysed by phosphatidylethanolamine/phosphatidyl-N-methylethanolamine N-methyltransferase: VTJ83DRAFT_5488 (98126737); phosphatidylethanolamine N-methyltransferase: VTJ83DRAFT_4995 (98126189).
2. Phosphatidyl-N-methylethanolamine <=> Phosphatidyl-N-dimethylethanolamine. S-Adenosyl-L-methionine + Phosphatidyl-N-methylethanolamine <=> S-Adenosyl-L-homocysteine + Phosphatidyl-N-dimethylethanolamine (R03424, EC 2.1.1.71). Catalysed by phosphatidylethanolamine/phosphatidyl-N-methylethanolamine N-methyltransferase: VTJ83DRAFT_5488.
3. Phosphatidyl-N-dimethylethanolamine <=> Phosphatidylcholine. S-Adenosyl-L-methionine + Phosphatidyl-N-dimethylethanolamine <=> S-Adenosyl-L-homocysteine + Phosphatidylcholine (R01320, EC 2.1.1.71). Catalysed by phosphatidylethanolamine/phosphatidyl-N-methylethanolamine N-methyltransferase: VTJ83DRAFT_5488.

Phosphatidylethanolamine (PE) biosynthesis, ethanolamine => PE (module M00092, complete in this genome)
1. Ethanolamine <=> Ethanolamine phosphate. ATP + Ethanolamine <=> ADP + Ethanolamine phosphate (R01468, EC 2.7.1.82). Catalysed by ethanolamine kinase: VTJ83DRAFT_2034 (98122904).
2. Ethanolamine phosphate <=> CDP-ethanolamine. CTP + Ethanolamine phosphate <=> Diphosphate + CDP-ethanolamine (R02038, EC 2.7.7.14). Catalysed by ethanolamine-phosphate cytidylyltransferase: VTJ83DRAFT_3609 (98124650).
3. CDP-ethanolamine <=> Phosphatidylethanolamine. CDP-ethanolamine + 1,2-Diacyl-sn-glycerol <=> CMP + Phosphatidylethanolamine (R02057, EC 2.7.8.1). Catalysed by ethanolaminephosphotransferase: VTJ83DRAFT_1627 (98122451), VTJ83DRAFT_232 (98123221).

Phosphatidylethanolamine (PE) biosynthesis, PA => PS => PE (module M00093, complete in this genome)
1. Phosphatidate <=> CDP-diacylglycerol. CTP + Phosphatidate <=> Diphosphate + CDP-diacylglycerol (R01799, EC 2.7.7.41). Catalysed by phosphatidate cytidylyltransferase: VTJ83DRAFT_5235 (98126457).
2. CDP-diacylglycerol <=> Phosphatidylserine. CDP-diacylglycerol + L-Serine <=> CMP + Phosphatidylserine (R01800, EC 2.7.8.8). Catalysed by CDP-diacylglycerol---serine O-phosphatidyltransferase: VTJ83DRAFT_2955 (98123926).
3. Phosphatidylserine <=> Phosphatidylethanolamine. Phosphatidylserine <=> Phosphatidylethanolamine + CO2 (R02055, EC 4.1.1.65). Catalysed by phosphatidylserine decarboxylase: VTJ83DRAFT_3367 (98124381), VTJ83DRAFT_7318 (98128771).

Arginine biosynthesis, ornithine => arginine (module M00844, complete in this genome)
1. Carbamoyl phosphate + L-Ornithine <=> L-Citrulline. Carbamoyl phosphate + L-Ornithine <=> Orthophosphate + L-Citrulline (R01398, EC 2.1.3.3). Catalysed by ornithine carbamoyltransferase: VTJ83DRAFT_6719 (98128105).
2. L-Citrulline + L-Aspartate <=> N-(L-Arginino)succinate. ATP + L-Citrulline + L-Aspartate <=> AMP + Diphosphate + N-(L-Arginino)succinate (R01954, EC 6.3.4.5). Catalysed by argininosuccinate synthase: VTJ83DRAFT_6824 (98128222).
3. N-(L-Arginino)succinate <=> L-Arginine + Fumarate. N-(L-Arginino)succinate <=> Fumarate + L-Arginine (R01086, EC 4.3.2.1). Catalysed by argininosuccinate lyase: VTJ83DRAFT_7514 (98128989).

Glycogen biosynthesis, glucose-1P => glycogen/starch (module M00854, complete in this genome)
1. D-Glucose 1-phosphate <=> UDP-glucose. Reaction R00289 (VTJ83DRAFT_570), as in step 3 of module M00549.
2. UDP-glucose <=> Amylose. UDP-glucose + Amylose <=> UDP + Amylose (R00292, EC 2.4.1.11). Catalysed by glycogen synthase: VTJ83DRAFT_1926 (98122783); glycogenin: VTJ83DRAFT_5916 (98127213).
3. From the substrate of step 1: D-Glucose 1-phosphate <=> ADP-glucose. Reaction R00948. No gene is listed for this step.
4. ADP-glucose <=> Amylose. Reaction R02421. No gene is listed for this step.
5. Amylose <=> Starch (R02110, EC 2.4.1.18). Catalysed by 1,4-alpha-glucan branching enzyme: VTJ83DRAFT_6678 (98128059).

GDP-Man biosynthesis, Man => GDP-Man (module M01015, complete in this genome)
1. D-Mannose <=> D-Mannose 6-phosphate. ATP + D-Mannose <=> ADP + D-Mannose 6-phosphate (R01326, EC 2.7.1.1). Catalysed by hexokinase: VTJ83DRAFT_2408, VTJ83DRAFT_3726, VTJ83DRAFT_5499.
2. D-Mannose 6-phosphate <=> D-Mannose 1-phosphate (R01818, EC 5.4.2.8). Catalysed by phosphomannomutase: VTJ83DRAFT_566 (98126928).
3. D-Mannose 1-phosphate <=> GDP-mannose. GTP + D-Mannose 1-phosphate <=> Diphosphate + GDP-mannose (R00885, EC 2.7.7.13). Catalysed by mannose-1-phosphate guanylyltransferase: VTJ83DRAFT_5569 (98126827), VTJ83DRAFT_7051 (98128475).

Polyamine biosynthesis, arginine => ornithine => putrescine (module M00134, complete in this genome)
1. L-Arginine <=> L-Ornithine. L-Arginine + H2O <=> L-Ornithine + Urea (R00551, EC 3.5.3.1). Catalysed by arginase: VTJ83DRAFT_2928 (98123896).
2. L-Ornithine <=> Putrescine. L-Ornithine <=> Putrescine + CO2 (R00670, EC 4.1.1.17). Catalysed by ornithine decarboxylase: VTJ83DRAFT_5687 (98126958).

Glutathione biosynthesis, glutamate => glutathione (module M00118, complete in this genome)
1. L-Glutamate <=> gamma-L-Glutamyl-L-cysteine. ATP + L-Glutamate + L-Cysteine <=> ADP + Orthophosphate + gamma-L-Glutamyl-L-cysteine (R00894, EC 6.3.2.2). Catalysed by glutamate---cysteine ligase catalytic subunit: VTJ83DRAFT_7332 (98128787); glutamate---cysteine ligase regulatory subunit: VTJ83DRAFT_7395 (98128856).
2. gamma-L-Glutamyl-L-cysteine <=> Glutathione. ATP + gamma-L-Glutamyl-L-cysteine + Glycine <=> ADP + Orthophosphate + Glutathione (R00497, EC 6.3.2.3). Catalysed by glutathione synthase: VTJ83DRAFT_1038 (98121797).

Sphingosine degradation (module M00100, complete in this genome)
1. Sphingosine <=> Sphingosine 1-phosphate. Sphingosine + ATP <=> Sphingosine 1-phosphate + ADP (R01926, EC 2.7.1.91). Catalysed by sphingosine kinase: VTJ83DRAFT_5126 (98126336).
2. Sphingosine 1-phosphate <=> Ethanolamine phosphate. Sphingosine 1-phosphate <=> Ethanolamine phosphate + Hexadecenal (R06516, EC 4.1.2.27). Catalysed by sphinganine-1-phosphate aldolase: VTJ83DRAFT_6807 (98128203).

Glycogen degradation, glycogen => glucose-6P (module M00855, complete in this genome)
1. Starch <=> D-Glucose 1-phosphate. Starch + Orthophosphate <=> Amylose + D-Glucose 1-phosphate (R02111, EC 2.4.1.1). Catalysed by glycogen phosphorylase: VTJ83DRAFT_4197 (98125303); glycogen debranching enzyme: VTJ83DRAFT_2473 (98123391).
2. D-Glucose 1-phosphate <=> D-Glucose 6-phosphate (R08639, EC 5.4.2.2). Catalysed by phosphoglucomutase: VTJ83DRAFT_2084.

Lipoic acid biosynthesis, eukaryotes, octanoyl-ACP => dihydrolipoyl-H (module M00882, complete in this genome)
1. Octanoyl-[acp] <=> [Glycine cleavage system H]-N6-octanoyl-L-lysine. Octanoyl-[acp] + Glycine cleavage system H <=> [Glycine cleavage system H]-N6-octanoyl-L-lysine + Acyl-carrier protein (R12428, EC 2.3.1.181). Catalysed by lipoyl(octanoyl) transferase 2: VTJ83DRAFT_3708 (98124760).
2. [Glycine cleavage system H]-N6-octanoyl-L-lysine <=> Dihydrolipoylprotein. [Glycine cleavage system H]-N6-octanoyl-L-lysine + [Fe-S] cluster scaffold protein carrying a [4Fe-4S]2+ cluster + 2 S-Adenosyl-L-methionine + 2 Reduced [2Fe-2S] ferredoxin + 8 H+ <=> Dihydrolipoylprotein + [Fe-S] cluster scaffold protein + 2 Hydrogen sulfide + 4 Fe2+ + 2 L-Methionine + 2 5'-Deoxyadenosine + 2 Oxidized [2Fe-2S] ferredoxin (R12424, EC 2.8.1.8). Catalysed by lipoyl synthase: VTJ83DRAFT_3934 (98125011).

Ferricrocin biosynthesis, ornithine => ferricrocin (module M01070, complete in this genome)
1. L-Ornithine <=> N5-Hydroxy-L-ornithine. Reaction R10789 (VTJ83DRAFT_7004), as in step 3 of module M01071.
2. N5-Hydroxy-L-ornithine <=> N5-Acetyl-N5-hydroxy-L-ornithine. N5-Hydroxy-L-ornithine + Acetyl-CoA <=> N5-Acetyl-N5-hydroxy-L-ornithine + CoA (R13749, EC 2.3.1.-). Catalysed by N5-hydroxyornithine acetyltransferase: VTJ83DRAFT_8 (98129126).
3. N5-Acetyl-N5-hydroxy-L-ornithine <=> Ferricrocin. 3 N5-Acetyl-N5-hydroxy-L-ornithine + 2 Glycine + L-Serine <=> Ferricrocin (R13750). Catalysed by ferricrocin synthase: VTJ83DRAFT_7006 (98128425).

beta-Oxidation (module M00087, partly present)
1. Palmitoyl-CoA <=> trans-Hexadec-2-enoyl-CoA. Palmitoyl-CoA + FAD <=> trans-Hexadec-2-enoyl-CoA + FADH2 (R01279, EC 1.3.8.7). Catalysed by acyl-CoA dehydrogenase: VTJ83DRAFT_1906.
2. trans-Hexadec-2-enoyl-CoA <=> (S)-3-Hydroxyhexadecanoyl-CoA. (S)-3-Hydroxyhexadecanoyl-CoA <=> trans-Hexadec-2-enoyl-CoA + H2O (R04738, EC 4.2.1.17). Catalysed by enoyl-CoA hydratase: VTJ83DRAFT_1192 (98121968).
3. (S)-3-Hydroxyhexadecanoyl-CoA <=> 3-Oxopalmitoyl-CoA. Reaction R04737. No gene is listed for this step.
4. 3-Oxopalmitoyl-CoA <=> Tetradecanoyl-CoA + Acetyl-CoA. Tetradecanoyl-CoA + Acetyl-CoA <=> CoA + 3-Oxopalmitoyl-CoA (R03991, EC 2.3.1.16). Catalysed by acetyl-CoA acyltransferase 1: VTJ83DRAFT_5234, VTJ83DRAFT_5325, VTJ83DRAFT_5436.
5. Tetradecanoyl-CoA <=> trans-Tetradec-2-enoyl-CoA. Tetradecanoyl-CoA + FAD <=> trans-Tetradec-2-enoyl-CoA + FADH2 (R03990, EC 1.3.8.7). Catalysed by acyl-CoA dehydrogenase: VTJ83DRAFT_1906.
6. trans-Tetradec-2-enoyl-CoA <=> (S)-3-Hydroxytetradecanoyl-CoA. (S)-3-Hydroxytetradecanoyl-CoA <=> trans-Tetradec-2-enoyl-CoA + H2O (R04740, EC 4.2.1.17). Catalysed by enoyl-CoA hydratase: VTJ83DRAFT_1192.
7. (S)-3-Hydroxytetradecanoyl-CoA <=> 3-Oxotetradecanoyl-CoA. Reaction R04739. No gene is listed for this step.
8. 3-Oxotetradecanoyl-CoA <=> Lauroyl-CoA + Acetyl-CoA. Lauroyl-CoA + Acetyl-CoA <=> CoA + 3-Oxotetradecanoyl-CoA (R03858, EC 2.3.1.16). Catalysed by acetyl-CoA acyltransferase 1: VTJ83DRAFT_5234, VTJ83DRAFT_5325, VTJ83DRAFT_5436.
9. Lauroyl-CoA <=> 2-trans-Dodecenoyl-CoA. Lauroyl-CoA + FAD <=> 2-trans-Dodecenoyl-CoA + FADH2 (R03857, EC 1.3.8.7). Catalysed by acyl-CoA dehydrogenase: VTJ83DRAFT_1906.
10. 2-trans-Dodecenoyl-CoA <=> (S)-3-Hydroxydodecanoyl-CoA. (S)-3-Hydroxydodecanoyl-CoA <=> 2-trans-Dodecenoyl-CoA + H2O (R04170, EC 4.2.1.17). Catalysed by enoyl-CoA hydratase: VTJ83DRAFT_1192.
11. (S)-3-Hydroxydodecanoyl-CoA <=> 3-Oxododecanoyl-CoA. Reaction R04741. No gene is listed for this step.
12. 3-Oxododecanoyl-CoA <=> Decanoyl-CoA + Acetyl-CoA. Decanoyl-CoA + Acetyl-CoA <=> CoA + 3-Oxododecanoyl-CoA (R04742, EC 2.3.1.16). Catalysed by acetyl-CoA acyltransferase 1: VTJ83DRAFT_5234, VTJ83DRAFT_5325, VTJ83DRAFT_5436.
13. Decanoyl-CoA <=> trans-Dec-2-enoyl-CoA. Decanoyl-CoA + FAD <=> trans-Dec-2-enoyl-CoA + FADH2 (R04754, EC 1.3.8.7). Catalysed by acyl-CoA dehydrogenase: VTJ83DRAFT_1906.
